Pentose and glucuronate interconversions in an organism or community that the file does not name
Subsystem of BC05_53 (blhansen/GEM_method_review), a genome-scale metabolic model of an organism or community that the file does not name. It holds 6 reactions and 3 genes.
The model file names no subsystems; reactions are grouped by the subsystem or pathway that their identifiers have in BiGG, VMH, KEGG or MetaCyc, so a group may be only a fragment of its pathway.

- L-arabinose + H+ + NADPH(4-) -> L-arabinitol + NADP(3-) in the cytoplasm. arabinose reductase (EC 1.1.1.2, 1.1.1.21), encoded by HGNC:380 or HGNC:381 or HGNC:389.
- L-arabinitol + NAD(1-) <-> H+ + NADH(2-) + L-xylulose in the cytoplasm. L-arabinitol 4-dehydrogenase (EC 1.1.1.12), no gene assigned.
- L-gulonate + NAD(1-) <-> 3-dehydro-L-gulonate + H+ + NADH(2-) in the cytoplasm. L-gulonate 3-dehydrogenase (EC 1.1.1.45), no gene assigned.
- 3-dehydro-L-gulonate + H+ <-> CO2 + L-xylulose in the cytoplasm. dehydro-L-gulonate decarboxylase (EC 4.1.1.34), no gene assigned.
- D-glucuronate + H+ + NADPH(4-) <-> L-gulonate + NADP(3-) in the endoplasmic reticulum. gulonate dehydrogenase, endoplasmic reticulum (EC 1.1.1.19, 1.1.1.2), no gene assigned.
- H2O + UDP-alpha-D-glucuronate(3-) -> D-glucuronate + H+ + UDP(3-) in the cytoplasm. UDPglucuronate uridine-diphosphohydrolase (EC 2.4.1.17, 3.2.1), no gene assigned.